A KEGG organism pathway
Organism: Pseudomonas fluorescens Pf0-1 (Prokaryotes > Bacteria > other Gammaproteobacteria > Pseudomonas)
Genes are placed on KEGG's reference pathway by orthology. The organism may not use every step.

Reaction sequence 1
(1) D-Glucose 1-phosphate => dTDP-glucose. dTTP + D-Glucose 1-phosphate <=> Diphosphate + dTDP-glucose (R02328, EC 2.7.7.24). Catalysed by glucose-1-phosphate thymidylyltransferase: rmlA (Pfl01_0702), rffH (Pfl01_4056).
(2) dTDP-glucose => dTDP-4-oxo-6-deoxy-D-glucose. dTDP-glucose <=> dTDP-4-oxo-6-deoxy-D-glucose + H2O (R06513, EC 4.2.1.46). Catalysed by dTDP-glucose 4,6-dehydratase: rffG (Pfl01_0701), rfbB (Pfl01_4058).
(3) dTDP-4-oxo-6-deoxy-D-glucose <=> dTDP-4-dehydro-beta-L-rhamnose (R06514, EC 5.1.3.13). Catalysed by dTDP-4-dehydrorhamnose 3,5-epimerase: Pfl01_1512, rmlC (Pfl01_0289).
(4) dTDP-4-dehydro-beta-L-rhamnose => dTDP-L-rhamnose. dTDP-L-rhamnose + NADP+ <=> dTDP-4-dehydro-beta-L-rhamnose + NADPH + H+ (R02777, EC 1.1.1.133). Catalysed by dTDP-4-dehydrorhamnose reductase: rfbD (Pfl01_4057), Pfl01_5031.

Further reactions
- D-Glucose 1-phosphate <=> D-Glucose 6-phosphate (R08639, EC 5.4.2.2). Catalysed by phosphoglucomutase: Pfl01_2670; phosphomannomutase / phosphoglucomutase: pgm (Pfl01_5542).
- 1D-myo-Inositol 3-phosphate => myo-Inositol. 1D-myo-Inositol 3-phosphate + H2O <=> myo-Inositol + Orthophosphate (R01187, EC 3.1.3.25). Catalysed by myo-inositol-1(or 4)-monophosphatase: Pfl01_4616.
- D-Glucose => D-Glucose 6-phosphate. ATP + D-Glucose <=> ADP + D-Glucose 6-phosphate (R00299, EC 2.7.1.2). Catalysed by glucokinase: glk (Pfl01_4374).

Compounds on the reference map, across all species
D-Glucose; D-Glucose 6-phosphate; D-Glucose 1-phosphate; myo-Inositol; Streptomycin; dTDP-4-dehydro-beta-L-rhamnose; 2,4,6/3,5-Pentahydroxycyclohexanone; dTDP-glucose; Streptidine 6-phosphate; Streptomycin 6-phosphate; 1-Amino-1-deoxy-scyllo-inositol; Dihydrostreptomycin 6-phosphate; 1-Amino-1-deoxy-scyllo-inositol 4-phosphate; 1-Guanidino-1-deoxy-scyllo-inositol 4-phosphate; 1D-1-Guanidino-3-amino-1,3-dideoxy-scyllo-inositol; dTDP-L-rhamnose; dTDP-L-dihydrostreptose; 1D-myo-Inositol 3-phosphate; 1-Guanidino-1-deoxy-scyllo-inositol; 1D-1-Guanidino-1-deoxy-3-dehydro-scyllo-inositol; O-(1->4)-alpha-L-Dihydrostreptosyl-streptidine 6-phosphate; NDP-N-methyl-L-glucosamine; N1-Amidinostreptamine 6-phosphate; dTDP-4-oxo-6-deoxy-D-glucose

The pathway described above: Streptomycin biosynthesis - Pseudomonas fluorescens Pf0-1
KEGG pathway pfo00521
Class: Metabolism > Biosynthesis of other secondary metabolites

Streptomycin is an aminocyclitol-aminoglycoside antibiotic produced by Streptomyces griseus. Streptomycin consists of aminocyclitol (streptidine), 6-deoxyhexose (streptose), and N-methyl-L-glucosamine moieties, which are formed by independent biosynthetic pathways. All of the moieties are derived from D-glucose. The streptidine moiety is synthesized via myo-inositol, which is then oxidized at C-1 and transaminated to give scyllo-inosamine. After phosphorylation, the compound is transamidinated by arginine. The same procedure is repeated at the C-3 position. The streptose moiety is made from D-glucose via a dTDP-glucose pathway. The exact biosynthetic route for the N-methyl-L-glucosamine moiety is unknown, though the biosynthetic gene cluster have been proposed.

Modules complete in this genome
- dTDP-L-Rha biosynthesis, Glc-1P => dTDP-L-Rha (M00793)

Related pathways
- Polyketide sugar unit biosynthesis
